One subsystem of BR_LR_Cellulose (itsamit/BovineGut), a genome-scale metabolic model of an organism or community that the file does not name: 22 reactions and 23 genes.
The model file names no subsystems; reactions are grouped by the subsystem or pathway that their identifiers have in BiGG, VMH, KEGG or MetaCyc, so a group may be only a fragment of its pathway.

1. Nicotinamide amidohydrolase, EC 3.5.1.19, 3.5.1.4
   Nicotinamide + H2O => Niacin + NH3  (c0br)
   Genes: fig|6666666.1104739.peg.375

2. Nicotinate D ribonucleotide diphosphate phosphoribosyltransferase, EC 2.4.2.11
   PPi + Nicotinate ribonucleotide <=> PRPP + Niacin  (c0br)
   Genes: fig|6666666.1104739.peg.1954 or fig|6666666.1104739.peg.1564

3. Nicotinate nucleotide pyrophosphate phosphoribosyltransferase carboxylating, EC 2.4.2.19
   H+ + PRPP + Quinolinate => Nicotinate ribonucleotide + CO2 + PPi  (c0br)
   Genes: fig|6666666.1104739.peg.540 or fig|6666666.1104739.peg.162

4. ATP:nicotinamide-nucleotide adenylyltransferase, EC 2.7.7.1, 2.7.7.18
   ATP + Nicotinate ribonucleotide <=> PPi + Deamido-NAD  (c0br)
   Genes: fig|6666666.1104739.peg.341 or fig|6666666.1104739.peg.341

5. Deamido-NAD+:L-glutamine amido-ligase (AMP-forming), EC 6.3.5.1
   Deamido-NAD + H2O + ATP + L-Glutamine => NAD + PPi + AMP + L-Glutamate + 2 H+  (c0br)
   Genes: fig|6666666.1104739.peg.451

6. deamido NAD plus ammonia ligase AMP forming, EC 6.3.1.5, 6.3.5.1
   ATP + NH3 + Deamido-NAD => NAD + PPi + AMP + 2 H+  (c0br)
   Genes: fig|6666666.1104739.peg.451

7. NADPH:NAD+ oxidoreductase (B-specific), EC 1.6.1.1, 1.6.1.2, 1.6.1.3
   NAD + NADPH <=> NADH + NADP  (c0br)
   Genes: fig|6666666.1104739.peg.199

8. ATP:N-ribosylnicotinamide 5'-phosphotransferase, EC 2.7.1.22
   N-Ribosylnicotinamide + ATP <=> ADP + H+ + Nicotinamide ribonucleotide  (c0br)
   Genes: fig|6666666.1104739.peg.915

9. ATP:nicotinamide-nucleotide adenylyltransferase, EC 2.7.7.1, 2.7.7.18
   Nicotinamide ribonucleotide + ATP <=> NAD + PPi  (c0br)
   Genes: fig|6666666.1104739.peg.341

10. ATP:NAD+ 2'-phosphotransferase, EC 2.7.1.23
   ATP + NAD <=> NADP + ADP + H+  (c0br)
   Genes: fig|6666666.1104739.peg.328

11. L aspartate oxygen oxidoreductase, EC 1.4.3.16
   O2 + L-Aspartate => H2O2 + H+ + Iminoaspartate  (c0br)
   Genes: fig|6666666.1104739.peg.541

12. glycerone phosphate iminosuccinate alkyltransferase cyclizing, EC 2.5.1.72
   Glycerone-phosphate + Iminoaspartate => Quinolinate + 2 H2O + Phosphate  (c0br)
   Genes: fig|6666666.1104739.peg.542

13. Nicotinamide amidohydrolase, EC 3.5.1.19, 3.5.1.4
   Nicotinamide + H2O => Niacin + NH3  (c0lr)
   Genes: fig|6666666.1104740.peg.1565

14. Nicotinate D ribonucleotide diphosphate phosphoribosyltransferase, EC 2.4.2.11
   PPi + Nicotinate ribonucleotide <=> PRPP + Niacin  (c0lr)
   Genes: fig|6666666.1104740.peg.1708

15. Nicotinate nucleotide pyrophosphate phosphoribosyltransferase carboxylating, EC 2.4.2.19
   H+ + PRPP + Quinolinate => Nicotinate ribonucleotide + CO2 + PPi  (c0lr)
   Genes: fig|6666666.1104740.peg.1345 or fig|6666666.1104740.peg.753 or fig|6666666.1104740.peg.1192

16. ATP:nicotinamide-nucleotide adenylyltransferase, EC 2.7.7.1, 2.7.7.18
   ATP + Nicotinate ribonucleotide <=> Deamido-NAD + PPi  (c0lr)
   Genes: fig|6666666.1104740.peg.1073 or fig|6666666.1104740.peg.1073

17. deamido NAD plus ammonia ligase AMP forming, EC 6.3.1.5, 6.3.5.1
   ATP + NH3 + Deamido-NAD => NAD + PPi + AMP + 2 H+  (c0lr)
   Genes: fig|6666666.1104740.peg.487

18. ATP:N-ribosylnicotinamide 5'-phosphotransferase, EC 2.7.1.22
   N-Ribosylnicotinamide + ATP <=> ADP + H+ + Nicotinamide ribonucleotide  (c0lr)
   Genes: fig|6666666.1104740.peg.1143

19. ATP:nicotinamide-nucleotide adenylyltransferase, EC 2.7.7.1, 2.7.7.18
   Nicotinamide ribonucleotide + ATP <=> NAD + PPi  (c0lr)
   Genes: fig|6666666.1104740.peg.1073

20. ATP:NAD+ 2'-phosphotransferase, EC 2.7.1.23
   ATP + NAD <=> NADP + ADP + H+  (c0lr)
   Genes: fig|6666666.1104740.peg.1948

21. L aspartate oxygen oxidoreductase, EC 1.4.3.16
   O2 + L-Aspartate => H2O2 + H+ + Iminoaspartate  (c0lr)
   Genes: fig|6666666.1104740.peg.754

22. glycerone phosphate iminosuccinate alkyltransferase cyclizing, EC 2.5.1.72
   Glycerone-phosphate + Iminoaspartate => Quinolinate + 2 H2O + Phosphate  (c0lr)
   Genes: fig|6666666.1104740.peg.755

Genes: fig|6666666.1104739.peg.542, fig|6666666.1104739.peg.451, fig|6666666.1104739.peg.540, fig|6666666.1104739.peg.162, fig|6666666.1104739.peg.375, fig|6666666.1104739.peg.341, fig|6666666.1104739.peg.199, fig|6666666.1104739.peg.1954, fig|6666666.1104739.peg.1564, fig|6666666.1104739.peg.915, fig|6666666.1104739.peg.328, fig|6666666.1104739.peg.541, fig|6666666.1104740.peg.755, fig|6666666.1104740.peg.1345, fig|6666666.1104740.peg.753, fig|6666666.1104740.peg.1192, fig|6666666.1104740.peg.1565, fig|6666666.1104740.peg.1073, fig|6666666.1104740.peg.1708, fig|6666666.1104740.peg.1143, fig|6666666.1104740.peg.1948, fig|6666666.1104740.peg.754, fig|6666666.1104740.peg.487

Subsystem: Nicotinate and nicotinamide metabolism